One subsystem of 761_or_mb1_mdr_rdr_dp_mb2_lib_bz_fix (JorgeAEP/JorgeEspejel_MasterThesis), a genome-scale metabolic model of an organism or community that the file does not name: 14 reactions and 14 genes.
The model file names no subsystems; reactions are grouped by the subsystem or pathway that their identifiers have in BiGG, VMH, KEGG or MetaCyc, so a group may be only a fragment of its pathway.

- Acetaldehyde + Acetyl-CoA + H+ + NADH <-> S-acetoin + CoA + NAD+ in the cytosol. AAAN, no gene assigned.
- (R)-3-Hydroxybutanoate + NAD+ <-> Acetoacetate + H+ + NADH in the cytosol. 3-HYDROXYBUTYRATE-DEHYDROGENASE-RXN (EC 1.1.1.30), encoded by CMKDEE_03001 or CMKDEE_04239.
- R R 2 3 Butanediol + NAD+ <-> R Acetoin + H+ + NADH in the cytosol. R R  butanediol dehydrogenase (EC 1.1.1.4), encoded by CMKDEE_03060.
- R Acetoin + NAD+ -> Diacetyl + H+ + NADH in the cytosol. Acetoin dehydrogenase (EC 1.1.1.303), encoded by CMKDEE_02004 or CMKDEE_03060 or CMKDEE_04042.
- Diacetyl + NADH + H+ -> R Acetoin + NAD+ in the cytosol. ACTD_1, encoded by CMKDEE_02660.
- R Acetoin + NADP+ -> Diacetyl + H+ + NADPH in the cytosol. Acetoin dehydrogenase, encoded by CMKDEE_02004 or CMKDEE_04042.
- Diacetyl + NADH + H+ -> S-acetoin + NAD+ in the cytosol. SAOR, encoded by CMKDEE_02660.
- CO2 + H2O <-> H+ + Bicarbonate in the cytosol. HCO3 equilibration reaction (EC 4.2.1.1), encoded by CMKDEE_00261 or CMKDEE_02770 or CMKDEE_02782 (can also be spontaneous).
- Crotonoyl-CoA + H+ + NADPH -> Butanoyl-CoA + NADP+ in the cytosol. T2ECR, encoded by CMKDEE_01564 or CMKDEE_03432.
- Butanoyl-CoA + H+ + NADPH -> Butanal + CoA + NADP+ in the cytosol. BNOCA, encoded by CMKDEE_01974.
- Butanal + H+ + NADH <-> 1-Butanol + NAD+ in the cytosol. Butanol synthase (EC 1.1.1.-), encoded by CMKDEE_01577 or CMKDEE_01974 or CMKDEE_04046.
- Butanal + H+ + NADPH -> 1-Butanol + NADP+ in the cytosol. Butanol synthase (NADPH) (EC 1.1.1.-, 1.1.1.1, 1.1.1.188, 1.1.1.2, 1.1.1.21), encoded by CMKDEE_01974.
- Butanoyl-CoA + H+ + NADH -> Butanal + CoA + NAD+ in the cytosol. Butyryl-coA reductase (NADH) (EC 1.2.1.10, 1.2.1.57, 1.2.1.87), encoded by CMKDEE_01974.
- 4 H+ + Vinylacetyl-CoA <-> Crotonyl-CoA in the cytosol. VACOAI_2, no gene assigned.

Subsystem: Butanoate metabolism